89014.75 (emmamglass/ProbioticsAndWomensHealth): Riboflavin metabolism
Organism: Blautia luti
10 reactions and 13 genes.
The model file names no subsystems; reactions are grouped by the subsystem or pathway that their identifiers have in BiGG, VMH, KEGG or MetaCyc, so a group may be only a fragment of its pathway.
Gene identifiers with a prefix, such as ert:EUR_06270, appear to be sequence matches in KEGG and can belong to other species.

1. 3,4-Dihydroxy-2-butanone 4-phosphate synthase, EC 4.1.99.12
   D-Ribulose5-phosphate => 3-4-dihydroxy-2-butanone4-phosphate + Formate + H+  (cytosol)
   Genes: ert:EUR_06270

2. 5-amino-6-(D-ribitylamino)uracil butanedionetransferase, EC 2.5.1.78
   4--1-D-Ribitylamino-5-aminouracil + 3-4-dihydroxy-2-butanone4-phosphate => 2 H2O + Phosphate + H+ + 6-7-Dimethyl-8--1-D-ribityllumazine  (cytosol)
   Genes: fpr:FP2_23940

3. 6,7-Dimethyl-8-(1-D-ribityl)lumazine:6,7-dimethyl-8-(1-D-ribityl), EC 2.5.1.9
   2 6-7-Dimethyl-8--1-D-ribityllumazine + H+ => Riboflavin + 4--1-D-Ribitylamino-5-aminouracil  (cytosol)
   Genes: tphg:FUT81_11090

4. ATP:riboflavin 5'-phosphotransferase, EC 2.7.1.26
   ATP + Riboflavin <=> ADP + FMN  (cytosol)
   Genes: fpla:A4U99_08190 or blab:EYS05_00395 or sbr:SY1_23010

5. Fmn Hydrolase, EC 3.1.3.-, 3.1.3.102, 3.1.3.2
   FMN + H2O => Riboflavin + Phosphate + H+  (cytosol)
   Genes: mup:A0256_03895 or str:Sterm_0393 or erm:EYR00_04730

6. ATP:FMN adenylyltransferase, EC 2.7.7.2
   ATP + FMN => PPi + FAD  (cytosol)
   Genes: fpla:A4U99_08190 or blab:EYS05_00395 or sbr:SY1_23010

7. GTP 7,8-8,9-dihydrolase (diphosphate-forming), EC 3.5.4.25
   3 H2O + GTP => 2,5-Diamino-6-(5'-phosphoribosylamino)-4-pyrimidineone + PPi + Formate + 3 H+  (cytosol)
   Genes: ert:EUR_06270 or vvm:VVMO6_02987

8. 2,5-Diamino-6-hydroxy-4-(5-phosphoribosylamino)-pyrimidine 2-aminohydrolase, EC 3.5.4.26
   H2O + H+ + 2,5-Diamino-6-(5'-phosphoribosylamino)-4-pyrimidineone => 5-Amino-6--5-phosphoribosylaminouracil + NH3  (cytosol)
   Genes: tphg:FUT81_11085

9. 5-Amino-6-(5-Phosphoribitylamino)Uracil:Nadp+ 1'-Oxidoreductase, EC 1.1.1.193
   NADP + 5-Amino-6--5-phosphoribitylaminouracil <=> NADPH + H+ + 5-Amino-6--5-phosphoribosylaminouracil  (cytosol)
   Genes: tphg:FUT81_11085

10. 5-amino-6-(5-phosphoribitylamino)uracil phosphatase, EC 3.1.3.-, 3.1.3.104
   5-Amino-6--5-phosphoribitylaminouracil + H2O => 4--1-D-Ribitylamino-5-aminouracil + Phosphate  (cytosol)
   Genes: str:Sterm_0393 or erm:EYR00_04730 or vil:CFK37_00655 or mcak:MCCS_08180